A KEGG organism pathway
Organism: Delftia sp. HK171 (Prokaryotes > Bacteria > Betaproteobacteria > Delftia)
Projected from a reference pathway through KEGG orthologs, so not all of it need apply to this organism.

## Reactions
* D-Glucose 1-phosphate => UDP-glucose. UTP + D-Glucose 1-phosphate <=> Diphosphate + UDP-glucose (R00289, EC 2.7.7.9). Catalysed by UTP--glucose-1-phosphate uridylyltransferase: BO996_10325.
* 2,5-Dioxopentanoate => 2-Oxoglutarate. 2,5-Dioxopentanoate + NAD+ + H2O <=> 2-Oxoglutarate + NADH + H+ (R11768, EC 1.2.1.-). Catalysed by alpha-ketoglutaric semialdehyde dehydrogenase: BO996_01730.
* D-Ribulose 5-phosphate <=> D-Xylulose 5-phosphate (R01529, EC 5.1.3.1). Catalysed by ribulose-phosphate 3-epimerase: BO996_03645.
* D-Arabitol <=> D-Xylulose. D-Arabitol + NAD+ <=> D-Xylulose + NADH + H+ (R05604, EC 1.1.1.11). Catalysed by D-arabinitol 4-dehydrogenase: BO996_26050.

This pathway is Pentose and glucuronate interconversions - Delftia sp. HK171.
KEGG pathway dhk00040
Class: Metabolism > Carbohydrate metabolism
